agita_genomic (mishakula-group/Dechloromonas_agitata_GSM): D-phenylglycine degradation
Organism: an organism or community that the file does not name
6 reactions and 2 genes.

1. 4-hydroxybenzaldehyde:NAD+ oxidoreductase (VNDH_2), EC 1.2.1.28
   H2O-c0 + NAD-c0 + p-Hydroxybenzaldehyde-c0 ⇌ 2 H+-c0 + NADH-c0 + 4-Hydroxybenzoate-c0  (cytosol)
   Genes: NZ_KI912532_1_1338042_1336603 or NZ_KI912532_1_1972421_1970919

2. Benzaldehyde:NAD+ oxidoreductase (BZDH), EC 1.2.1.29
   H2O-c0 + NAD-c0 + Benzaldehyde-c0 ⇌ 2 H+-c0 + NADH-c0 + Benzoate-c0  (cytosol)
   Genes: NZ_KI912532_1_1338042_1336603 or NZ_KI912532_1_1972421_1970919

3. p-Methylbenzaldehyde:NADP+ oxidoreductase (rxn03601_c0), EC 1.2.1.28
   H2O-c0 + NADP-c0 + p-Tolualdehyde-c0 ⇌ 2 H+-c0 + NADPH-c0 + Toluate-c0  (cytosol)
   Genes: NZ_KI912532_1_1338042_1336603

4. rxn03934 (rxn03934_c0), EC 1.2.1.28
   H2O-c0 + NADP-c0 + o-Tolualdehyde ⇌ 2 H+-c0 + NADPH-c0 + o-Toluate  (cytosol)
   Genes: NZ_KI912532_1_1338042_1336603

5. rxn03935 (rxn03935_c0), EC 1.2.1.28
   H2O-c0 + NADP-c0 + m-Tolualdehyde-c0 ⇌ 2 H+-c0 + NADPH-c0 + m-toluate-c0  (cytosol)
   Genes: NZ_KI912532_1_1338042_1336603

6. 3-hydroxybenzaldehyde:NAD+ oxidoreductase (rxn07482_c0), EC 1.2.1.28
   H2O-c0 + NAD-c0 + 3-Hydroxybenzaldehyde ⇌ 2 H+-c0 + NADH-c0 + 3-Hydroxybenzoate  (cytosol)
   Genes: NZ_KI912532_1_1338042_1336603 or NZ_KI912532_1_1972421_1970919